One subsystem of AGORA2 Streptococcus mutans TCI 123, a genome-scale metabolic model of Streptococcus mutans TCI 123, version 2.01: 5 reactions and 9 genes.

1. Thiamine-Triphosphatase, EC 3.6.1.28
   H2O + thiamine(1+) triphosphate(4-) -> H+ + phosphate + Thiamine diphosphate  (cytosol)
   Genes: hisE

2. thiazole phosphate synthesis
   ATP + L-cysteine + 1-deoxy-D-xylulose 5-phosphate + L-tyrosine -> 4-Hydroxy-benzyl alcohol + 4-Methyl-5-(2-phosphoethyl)-thiazole + L-alanine + AMP + CO2 + H2O + H+ + Diphosphate  (cytosol)
   Genes: unknown genes and (I6L88_RS04155 or K73_RS0104765 or WP_002269033.1) and unknown genes

3. Thiamin Pyrophosphokinase (Ec 2.7.6.2)
   ATP + Thiamin -> AMP + H+ + Thiamine diphosphate  (cytosol)
   Genes: K73_RS0101590

4. thiaminase, EC 3.5.99.2
   H2O + Thiamin -> 4-Amino-5-hydroxymethyl-2-methylpyrimidine + 4-Methyl-5-(2-hydroxyethyl)-thiazole + H+  (cytosol)
   Genes: K73_RS0102870 or nagB

5. thiamine-phosphate kinase, EC 2.7.4.16
   ATP + Thiamin monophosphate -> ADP + Thiamine diphosphate  (cytosol)
   Genes: WP_002271088.1 or K73_RS0104205

Genes: hisE, I6L88_RS04155, K73_RS0104765, WP_002269033.1, K73_RS0101590, K73_RS0102870, nagB, WP_002271088.1, K73_RS0104205

Subsystem: Thiamine metabolism